GCA_002222615.2 (dienerlab/2026_strain_course): L-homoserine biosynthesis
Organism: an organism or community that the file does not name
4 reactions and 3 genes.

- ATP + L-Aspartate <-> ADP + 4-Phospho-L-aspartate in the cytosol. ATP:L-aspartate 4-phosphotransferase (EC 2.7.2.4), encoded by CP022412_2_1277 or CP022412_2_2972. KEGG R00480; MetaNetX MNXR96085.
- Phosphate + NADP + L-Aspartate4-semialdehyde <-> H+ + NADPH + 4-Phospho-L-aspartate in the cytosol. L-Aspartate-4-semialdehyde:NADP+ oxidoreductase (phosphorylating) (EC 1.2.1.11), encoded by CP022412_2_1019. KEGG R02291; MetaNetX MNXR96039.
- H+ + NADH + L-Aspartate4-semialdehyde -> NAD + L-Homoserine in the cytosol. L-Homoserine:NAD+ oxidoreductase (EC 1.1.1.3), encoded by CP022412_2_1277. KEGG R01773; MetaNetX MNXR100735.
- H+ + NADPH + L-Aspartate4-semialdehyde -> NADP + L-Homoserine in the cytosol. L-Homoserine:NADP+ oxidoreductase (EC 1.1.1.3), encoded by CP022412_2_1277. KEGG R01775; MetaNetX MNXR100734.